One subsystem of Escherichia_coli_O157:H7_str._Sakai_Metacyc (JunGeng/Microbiota-D3), a genome-scale metabolic model of Escherichia coli O157:H7 str. Sakai: 3 reactions and 2 genes.

1. isopentenyl-diphosphate Delta-isomerase;isopentenyl-diphosphate delta-isomerase;isopentenyl diphosphate isomerase;isopentenyl pyrophosphate isomerase;IPP isomerase, EC 5.3.3.2
   isopentenyl diphosphate <-> dimethylallyl diphosphate  (system)
   Genes: idi

2. geranyl pyrophosphate synthase;dimethylallyltransferase;geranylpyrophosphate synthase;geranyl diphosphate synthase;dimethylallyltranstransferase, EC 2.5.1.1
   dimethylallyl diphosphate + isopentenyl diphosphate -> geranyl diphosphate + diphosphate  (system)
   Genes: ispA

3. farnesyl diphosphate synthase;omega,E,E-farnesyl diphosphate synthase;farnesyl pyrophosphate synthase, EC 2.5.1.10
   isopentenyl diphosphate + geranyl diphosphate -> (2E,6E)-farnesyl diphosphate + diphosphate  (system)
   Genes: ispA

Subsystem: all-trans-farnesol biosynthesis